One subsystem of 1496.1556.PATRIC.KEGGprot.bhi (csbl/cdifficile_diet_interactions), a genome-scale metabolic model of an organism or community that the file does not name: 4 reactions and 1 gene.
The model file names no subsystems; reactions are grouped by the subsystem or pathway that their identifiers have in BiGG, VMH, KEGG or MetaCyc, so a group may be only a fragment of its pathway.

- Limonene + NADPH + O2 + H+ -> (-)-trans-Carveol + H2O + NADP in the cytosol. (-)-Limonene,NADPH:oxygen oxidoreductase (6-hydroxylating) (EC 1.14.13.48), encoded by ag:AAC25032.
- NADP + (-)-trans-Carveol <-> Carvol + NADPH + H+ in the cytosol. Carveol Dehydrogenase (EC 1.1.1.243), encoded by ag:AAC25032.
- NADPH + O2 + H+ + Limonene -> Perillyl alcohol + H2O + NADP in the cytosol. (-)-Limonene,NADPH:oxygen oxidoreductase (7-hydroxylating) (EC 1.14.13.49), encoded by ag:AAC25032.
- H2O + Geranyldiphosphate <-> Fenchyl alcohol + PPi + H+ in the cytosol. Geranyl-Diphosphate Diphosphate-Lyase [Cyclizing, (-)-Endo-Fenchol-Forming] (EC 4.2.3.10), no gene assigned.

Subsystem: Monoterpenoid biosynthesis